Cardiolipin Biosynthesis CL(a-13:0/i-12:0/a-25:0/i-19:0) (SMP0045359, PW046265)

Organism: Homo sapiens
Category: Disease

Summary
Cardiolipin (CL) is an important component of the inner mitochondrial membrane where it constitutes about 20% of the total lipid composition. It is essential for the optimal function of numerous enzymes that are involved in mitochondrial energy metabolism. (Wikipedia) Cardiolipin biosynthesis occurs mainly in the mitochondria, but there also exists an alternative synthesis route for CDP-diacylglycerol that takes place in the endoplasmic reticulum. This second route may supplement this pathway. All membrane-localized enzymes are coloured dark green in the image. First, dihydroxyacetone phosphate (or glycerone phosphate) from glycolysis is used by the cytosolic enzyme glycerol-3-phosphate dehydrogenase [NAD(+)] to synthesize sn-glycerol 3-phosphate. Second, the mitochondrial outer membrane enzyme glycerol-3-phosphate acyltransferase esterifies an acyl-group to the sn-1 position of sn-glycerol 3-phosphate to form 1-acyl-sn-glycerol 3-phosphate (lysophosphatidic acid or LPA). Third, the enzyme 1-acyl-sn-glycerol-3-phosphate acyltransferase converts LPA into phosphatidic acid (PA or 1,2-diacyl-sn-glycerol 3-phosphate) by esterifying an acyl-group to the sn-2 position of the glycerol backbone. PA is then transferred to the inner mitochondrial membrane to continue cardiolipin synthesis. Fourth, magnesium-dependent phosphatidate cytidylyltransferase catalyzes the conversion of PA into CDP-diacylglycerol. Fifth, CDP-diacylglycerol--glycerol-3-phosphate 3-phosphatidyltransferase synthesizes phosphatidylglycerophosphate (PGP). Sixth, phosphatidylglycerophosphatase and protein-tyrosine phosphatase dephosphorylates PGP to form phosphatidylglycerol (PG). Last, cardiolipin synthase catalyzes the synthesis of cardiolipin by transferring a phosphatidyl group from a second CDP-diacylglycerol to PG. It requires a divalent metal cation cofactor. Newly synthesized cardiolipins undergo remodeling, a process carried out by the enzyme tafazzin. A mutated tafazzin gene disrupts this post-synthetic remodeling and causes Barth syndrome (BTHS), an X-linked human disease (PMID: 16973164). BTHS patients seem to lack acyl specificity and consequently, many potential cardiolipin species can exist (PMID: 16226238).

Reactions and transport
1. NADH + Dihydroxyacetone phosphate + Hydrogen Ion => NAD + Glycerol 3-phosphate; catalysed by Glycerol-3-phosphate dehydrogenase [NAD(+)], cytoplasmic (GPD1)
2. Anteisotridecanoyl-CoA + Glycerol 3-phosphate => Coenzyme A + LPA(a-13:0/0:0); catalysed by Glycerol-3-phosphate acyltransferase 1, mitochondrial (GPAM)
3. Isododecanoyl-CoA + LPA(a-13:0/0:0) => Coenzyme A + PA(a-13:0/i-12:0); catalysed by 1-acyl-sn-glycerol-3-phosphate acyltransferase epsilon (AGPAT5)
4. PA(a-13:0/i-12:0) + Cytidine triphosphate => CDP-DG(a-13:0/i-12:0) + Pyrophosphate; catalysed by Phosphatidate cytidylyltransferase 2 (CDS2); EC 2.7.7.41
5. CDP-DG(a-13:0/i-12:0) + Glycerol 3-phosphate => Cytidine monophosphate + PGP(a-13:0/i-12:0); catalysed by CDP-diacylglycerol--glycerol-3-phosphate 3-phosphatidyltransferase, mitochondrial (PGS1); EC 2.7.8.5
6. Water + PGP(a-13:0/i-12:0) => PG(a-13:0/i-12:0) + Phosphate; catalysed by Phosphatidylglycerophosphatase and protein-tyrosine phosphatase 1 (PTPMT1)
7. PG(a-13:0/i-12:0) + CDP-DG(a-25:0/i-19:0) => Cytidine monophosphate + CL(a-13:0/i-12:0/a-25:0/i-19:0); catalysed by Cardiolipin synthase (CRLS1)

Linked pathways
Glycolysis via Dihydroxyacetone phosphate

Proteins
Phosphatidate cytidylyltransferase 2 (CDS2, O95674); Cardiolipin synthase (CRLS1, Q9UJA2); CDP-diacylglycerol--glycerol-3-phosphate 3-phosphatidyltransferase, mitochondrial (PGS1, Q32NB8); Glycerol-3-phosphate acyltransferase 1, mitochondrial (GPAM, Q9HCL2); Glycerol-3-phosphate dehydrogenase [NAD(+)], cytoplasmic (GPD1, P21695); Phosphatidylglycerophosphatase and protein-tyrosine phosphatase 1 (PTPMT1, Q8WUK0); 1-acyl-sn-glycerol-3-phosphate acyltransferase epsilon (AGPAT5, Q9NUQ2)

Metabolites
Anteisotridecanoyl-CoA; CDP-DG(a-13:0/i-12:0); CDP-DG(a-25:0/i-19:0); CL(a-13:0/i-12:0/a-25:0/i-19:0); Coenzyme A; Cytidine monophosphate; Cytidine triphosphate; Dihydroxyacetone phosphate; Glycerol 3-phosphate; Hydrogen Ion; Isododecanoyl-CoA; LPA(a-13:0/0:0); NAD; NADH; PA(a-13:0/i-12:0); PG(a-13:0/i-12:0); PGP(a-13:0/i-12:0); Phosphate; Pyrophosphate; Water

References
PMID 16678169, PMID 21173190, PMID 22409430, PMID 18238778, PMID 16460752, PMID 24549054, PMID 7772607, PMID 14702039, PMID 17974005